Pyruvate Metabolism in an organism or community that the file does not name
Subsystem of 163 (SBRG/bigg_models), a genome-scale metabolic model of an organism or community that the file does not name. It holds 10 reactions and 18 genes.

1. Acetate kinase (ACKr), EC 2.7.2.1, 2.7.2.15
   Acetate + ATP <-> ADP + Acetyl phosphate  (cytosol)
   Genes: SFV_3156 or SFV_2363 or SFV_1851

2. Phosphotransacetylase (PTAr), EC 2.3.1.8
   Phosphate + Acetyl-CoA <-> Acetyl phosphate + CoA  (cytosol)
   Genes: SFV_2364

3. Acetyl-CoA synthetase (ACS), EC 6.2.1.1
   CoA + ATP + Acetate -> Diphosphate + AMP + Acetyl-CoA  (cytosol)
   Genes: SFV_4142

4. Acetaldehyde dehydrogenase (acetylating) (ACALD), EC 1.2.1.10
   Acetaldehyde + NAD+ + CoA <-> Acetyl-CoA + H+ + NADH  (cytosol)
   Genes: SFV_1253

5. Pyruvate synthase (POR5)
   Pyruvate + CoA + 2 flavodoxin semi oxidized <-> CO2 + 2 Flavodoxin reduced + Acetyl-CoA + H+  (cytosol)
   Genes: (SFV_0647 and SFV_1811) or (SFV_2943 and SFV_1811)

6. Alcohol dehydrogenase (ethanol) (ALCD2x), EC 1.1.1.1, 1.1.1.71
   NAD+ + Ethanol <-> Acetaldehyde + H+ + NADH  (cytosol)
   Genes: SFV_1253

7. D-lactate dehydrogenase (LDH_D), EC 1.1.1.28
   D-Lactate + NAD+ <-> Pyruvate + H+ + NADH  (cytosol)
   Genes: SFV_2209 or SFV_1805

8. Pyruvate formate lyase (PFL), EC 2.3.1.54
   CoA + Pyruvate -> Acetyl-CoA + Formate  (cytosol)
   Genes: (SFV_0902 and SFV_0903) or (SFV_0902 and SFV_3155) or (SFV_4020 and SFV_4021) or ((SFV_0902 and SFV_0903) and SFV_2642)

9. Pyruvate flavodoxin oxidoreductase (PFOR), EC 1.2.7.-, 1.2.7.1
   flavodoxin-oxidized + Pyruvate + CoA + H+ -> Acetyl-CoA + CO2 + flavodoxin-reduced  (cytosol)
   Genes: (SFV_0647 and SFV_1811) or (SFV_2943 and SFV_1811)

10. Oxaloacetate decarboxylase (OAADC), EC 1.1.1.38, 1.1.1.40, 4.1.1.3
   Oxaloacetate + H+ -> CO2 + Pyruvate  (cytosol)
   Genes: SFV_1852

Genes: SFV_1253, SFV_3156, SFV_2363, SFV_1851, SFV_4142, SFV_2209, SFV_1805, SFV_1852, SFV_0902, SFV_0903, SFV_3155, SFV_4020, SFV_4021, SFV_2642, SFV_0647, SFV_1811, SFV_2943, SFV_2364